One subsystem of EMBL GEMs Catonella morbi ATCC 51271, a genome-scale metabolic model of Catonella morbi ATCC 51271: 70 reactions and 46 genes.
The model file names no subsystems; reactions are grouped by the subsystem or pathway that their identifiers have in BiGG, VMH, KEGG or MetaCyc, so a group may be only a fragment of its pathway.

1. Adenylate kinase, EC 2.7.4.3
   AMP + ATP <=> 2 ADP  (cytosol)
   Genes: WP_023353544.1

2. Adentylate kinase (GTP), EC 2.7.4.4
   AMP + GTP <=> ADP + GDP  (cytosol)
   Genes: WP_023353544.1

3. Adenylate cyclase, EC 4.6.1.1
   ATP => CAMP + Diphosphate  (cytosol)

4. 3',5'-cyclic-nucleotide phosphodiesterase, EC 3.1.4.53
   CAMP + H2O => AMP + H+  (cytosol)
   Genes: WP_023353438.1 or WP_051384107.1

5. Adenosine kinase, EC 2.7.1.74
   Adenosine + ATP => ADP + AMP + H+  (cytosol)
   Genes: WP_023353544.1

6. Ap4A synthetase, EC 2.7.7
   2 ATP + H+ => P1,P4-Bis(5'-adenosyl) tetraphosphate + Diphosphate  (cytosol)
   Genes: WP_023353476.1

7. Ap4A hydrolase, EC 3.6.1.41
   P1,P4-Bis(5'-adenosyl) tetraphosphate + H2O => 2 ADP + 2 H+  (cytosol)
   Genes: WP_023353371.1

8. ATP amine hydrolysis (spontaneous), EC 3.5.4.18
   ATP + H+ + H2O => ITP + Ammonium  (cytosol)
   Genes: none (spontaneous)

9. Adentylate kinase (ITP)
   AMP + ITP <=> ADP + IDP  (cytosol)
   Genes: WP_023353544.1

10. Nucleoside-triphosphatase (ITP), EC 3.6.1.5
   H2O + ITP => H+ + IDP + Phosphate  (cytosol)
   Genes: WP_023354415.1

11. Nucleoside triphosphate pyrophosphorylase (itp), EC 3.6.1.8
   H2O + ITP => H+ + IMP + Diphosphate  (cytosol)
   Genes: WP_023352975.1

12. Cytidine deaminase, EC 3.5.4.5
   Cytidine + H+ + H2O => Ammonium + Uridine  (cytosol)
   Genes: WP_084295316.1

13. Pyrimidine-nucleoside phosphorylase (uracil), EC 2.4.2.3
   Phosphate + Uridine <=> Alpha-D-Ribose 1-phosphate + Uracil  (cytosol)
   Genes: WP_035039329.1

14. Purine-nucleoside phosphorylase (Adenosine), EC 2.4.2.1
   Adenosine + Phosphate <=> Adenine + Alpha-D-Ribose 1-phosphate  (cytosol)
   Genes: WP_023353165.1 or WP_035041026.1

15. Adenine phosphoribosyltransferase, EC 2.4.2.8
   Adenine + 5-Phospho-alpha-D-ribose 1-diphosphate => AMP + Diphosphate  (cytosol)
   Genes: WP_023354463.1

16. Purine-nucleoside phosphorylase (Deoxyadenosine), EC 2.4.2.1
   Deoxyadenosine + Phosphate <=> 2-Deoxy-D-ribose 1-phosphate + Adenine  (cytosol)
   Genes: WP_023353165.1 or WP_035041026.1

17. Deoxyuridine phosphorylase, EC 2.4.2.4
   Deoxyuridine + Phosphate <=> 2-Deoxy-D-ribose 1-phosphate + Uracil  (cytosol)
   Genes: WP_023353165.1 or WP_035041026.1

18. Purine-nucleoside phosphorylase (Deoxyguanosine), EC 2.4.2.4
   Deoxyguanosine + Phosphate <=> 2-Deoxy-D-ribose 1-phosphate + Guanine  (cytosol)
   Genes: WP_035041026.1

19. Purine-nucleoside phosphorylase (Deoxyinosine), EC 2.4.2.4
   Deoxyinosine + Phosphate <=> 2-Deoxy-D-ribose 1-phosphate + Hypoxanthine  (cytosol)
   Genes: WP_035041026.1

20. Hypoxanthine phosphoribosyltransferase (Hypoxanthine), EC 2.4.2.8
   Hypoxanthine + 5-Phospho-alpha-D-ribose 1-diphosphate => IMP + Diphosphate  (cytosol)
   Genes: WP_035039834.1

21. Purine-nucleoside phosphorylase (Inosine), EC 2.4.2.15
   Inosine + Phosphate <=> Hypoxanthine + Alpha-D-Ribose 1-phosphate  (cytosol)
   Genes: WP_035041026.1

22. Purine-nucleoside phosphorylase (Guanosine), EC 2.4.2.15
   Guanosine + Phosphate <=> Guanine + Alpha-D-Ribose 1-phosphate  (cytosol)
   Genes: WP_035041026.1

23. Guanine phosphoribosyltransferase, EC 2.4.2.8
   Guanine + 5-Phospho-alpha-D-ribose 1-diphosphate => GMP + Diphosphate  (cytosol)
   Genes: WP_023354463.1 or WP_035039834.1

24. Guanylate kinase (GMP:ATP), EC 2.7.4.8
   ATP + GMP <=> ADP + GDP  (cytosol)
   Genes: WP_023353308.1 or WP_023354406.1

25. Purine-nucleoside phosphorylase (Xanthosine), EC 2.4.2.1
   Phosphate + Xanthosine <=> Alpha-D-Ribose 1-phosphate + Xanthine  (cytosol)
   Genes: WP_035041026.1

26. Uracil phosphoribosyltransferase, EC 2.4.2.9
   5-Phospho-alpha-D-ribose 1-diphosphate + Uracil => Diphosphate + UMP  (cytosol)
   Genes: WP_023353907.1

27. 5'-nucleotidase (UMP), EC 3.1.3.5
   H2O + UMP => Phosphate + Uridine  (cytosol)
   Genes: WP_035041486.1

28. Uridine kinase  ATPUridine, EC 2.7.1.48
   ATP + Uridine => ADP + H+ + UMP  (cytosol)
   Genes: WP_023354078.1 or WP_035039398.1

29. UMP kinase, EC 2.7.4.4
   ATP + UMP <=> ADP + UDP  (cytosol)
   Genes: WP_023353182.1 or WP_023353291.1

30. Uridine kinase (GTP:Uridine), EC 2.7.1.48
   GTP + Uridine => GDP + H+ + UMP  (cytosol)
   Genes: WP_023354078.1 or WP_035039398.1

31. ATP:cytidine 5'-phosphotransferase, EC 2.7.1.48
   ATP + Cytidine => ADP + CMP + H+  (cytosol)
   Genes: WP_023354078.1

32. Cytidine kinase (GTP), EC 2.7.1.48
   Cytidine + GTP => CMP + GDP + H+  (cytosol)
   Genes: WP_023354078.1 or WP_035039398.1

33. Cytidylate kinase (CMP), EC 2.7.4.25
   ATP + CMP <=> ADP + CDP  (cytosol)
   Genes: WP_023353291.1

34. Ribonucleoside-diphosphate reductase (CDP), EC 1.17.4.1
   CDP + Reduced thioredoxin => DCDP + H2O + Oxidized thioredoxin  (cytosol)
   Genes: WP_023354784.1 or (WP_023355693.1 and WP_035041083.1)

35. Cytidylate kinase (dCMP), EC 2.7.4.25
   ATP + DCMP <=> ADP + DCDP  (cytosol)
   Genes: WP_023353291.1

36. Deoxyadenylate kinase, EC 2.7.4.3
   ATP + DAMP <=> ADP + DADP  (cytosol)
   Genes: WP_023353544.1 or WP_023354836.1

37. Deoxyguanylate kinase (dGMP:ATP), EC 2.7.4.8
   ATP + DGMP <=> ADP + DGDP  (cytosol)
   Genes: WP_023353308.1 or WP_023354406.1

38. Diguanylate cyclase
   2 GTP => 2 Diphosphate + Cyclic diguanosine monophosphate  (cytosol)
   Genes: WP_023352993.1 or WP_023353075.1 or WP_023353427.1 or WP_023353438.1 or WP_023354114.1 or WP_023354191.1 or WP_023354613.1 or WP_023354866.1 or WP_023355238.1 or WP_023355352.1 or WP_023355640.1 or WP_035039212.1 or WP_084295342.1

39. GTP diphosphohydrolase, EC 3.6.1.5
   GTP + 2 H2O => GMP + 2 H+ + 2 Phosphate  (cytosol)
   Genes: WP_023354801.1

40. GTP amine hydrolysis (spontaneous)
   GTP + H+ + H2O => Ammonium + XTP  (cytosol)
   Genes: none (spontaneous)

41. Nucleoside triphosphate pyrophosphorylase (xtp), EC 3.6.1.66
   H2O + XTP => H+ + Diphosphate + Xanthosine 5'-phosphate  (cytosol)
   Genes: WP_023352975.1

42. Inosine hydrolase, EC 3.2.2.8
   H2O + Inosine => Hypoxanthine + D-Ribose  (cytosol)
   Genes: WP_023354130.1

43. Linear diguanylate phosphodiesterase
   H2O + 5-Phosphoguanylyl(3->5)guanosine => 2 GMP + H+  (cytosol)

44. Nicotinate-nucleotide adenylyltransferase, EC 2.7.7.18
   ATP + H+ + Nicotinate D-ribonucleotide <=> Deamino-NAD+ + Diphosphate  (cytosol)
   Genes: WP_023353144.1

45. 5'-nucleotidase (dCMP), EC 3.1.3.89
   DCMP + H2O => Deoxycytidine + Phosphate  (cytosol)
   Genes: WP_023354095.1

46. Deoxycytidine deaminase, EC 3.5.4.5
   Deoxycytidine + H+ + H2O => Deoxyuridine + Ammonium  (cytosol)
   Genes: WP_084295316.1

47. Deoxyuridine kinase (ATP:Deoxyuridine), EC 2.7.1.21
   ATP + Deoxyuridine => ADP + DUMP + H+  (cytosol)
   Genes: WP_023353132.1

48. 5'-nucleotidase (dUMP), EC 3.1.3.89
   DUMP + H2O => Deoxyuridine + Phosphate  (cytosol)
   Genes: WP_023354095.1 or WP_035041486.1

49. Uridylate kinase (dUMP), EC 2.7.4.9
   ATP + DUMP <=> ADP + DUDP  (cytosol)
   Genes: WP_023353182.1 or WP_023353291.1

50. 5'-nucleotidase (dAMP), EC 3.1.3.89
   DAMP + H2O => Deoxyadenosine + Phosphate  (cytosol)
   Genes: WP_023354095.1

51. 5'-nucleotidase (dGMP), EC 3.1.3.89
   DGMP + H2O => Deoxyguanosine + Phosphate  (cytosol)
   Genes: WP_023354095.1

52. Nucleoside-triphosphatase (GTP), EC 3.6.5.6
   GTP + H2O => GDP + H+ + Phosphate  (cytosol)
   Genes: WP_023354415.1

53. Nucleoside-triphosphatase (CTP), EC 3.6.1.5
   CTP + H2O => CDP + H+ + Phosphate  (cytosol)
   Genes: WP_023354415.1

54. Pyruvate kinase(2), EC 2.7.1.40
   H+ + Phosphoenolpyruvate + UDP => Pyruvate + UTP  (cytosol)

55. Ribonucleoside triphosphate reductase  UTP, EC 1.17.4.2
   Reduced thioredoxin + UTP => DUTP + H2O + Oxidized thioredoxin  (cytosol)
   Genes: WP_023354784.1 or WP_035038999.1

56. DUTP diphosphatase, EC 3.6.1.23
   DUTP + H2O => DUMP + H+ + Diphosphate  (cytosol)
   Genes: WP_023353681.1 or WP_035040890.1

57. Ribonucleoside-diphosphate reductase (ADP), EC 1.17.4.1
   ADP + Reduced thioredoxin => DADP + H2O + Oxidized thioredoxin  (cytosol)
   Genes: WP_023354784.1 or (WP_023355693.1 and WP_035041083.1)

58. Ribonucleoside-diphosphate reductase (GDP), EC 1.17.4.1
   GDP + Reduced thioredoxin => DGDP + H2O + Oxidized thioredoxin  (cytosol)
   Genes: WP_023354784.1 or (WP_023355693.1 and WP_035041083.1)

59. Ribonucleoside-diphosphate reductase (UDP), EC 1.17.4.1
   Reduced thioredoxin + UDP => DUDP + H2O + Oxidized thioredoxin  (cytosol)
   Genes: WP_023354784.1 or (WP_023355693.1 and WP_035041083.1)

60. Ribonucleoside triphosphate reductase  ATP, EC 1.17.4.2
   ATP + Reduced thioredoxin => DATP + H2O + Oxidized thioredoxin  (cytosol)
   Genes: WP_023354784.1 or WP_035038999.1

61. DATP amine hydrolysis (spontaneous)
   DATP + H+ + H2O => DITP + Ammonium  (cytosol)
   Genes: none (spontaneous)

62. Nucleoside triphosphate pyrophosphorylase (ditp), EC 3.6.1.66
   DITP + H2O => DIMP + H+ + Diphosphate  (cytosol)
   Genes: WP_023352975.1

63. 5'-nucleotidase (dIMP)
   DIMP + H2O => Deoxyinosine + Phosphate  (cytosol)
   Genes: WP_023354095.1

64. Ribonucleoside triphosphate reductase  GTP, EC 1.17.4.2
   GTP + Reduced thioredoxin => DGTP + H2O + Oxidized thioredoxin  (cytosol)
   Genes: WP_023354784.1 or WP_035038999.1

65. Nucleoside triphosphate tripolyhydrolase, EC 3.1.5.1
   DGTP + H2O => Deoxyguanosine + Inorganic triphosphate  (cytosol)
   Genes: WP_023353434.1

66. Ribonucleoside triphosphate reductase  CTP, EC 1.17.4.2
   CTP + Reduced thioredoxin => DCTP + H2O + Oxidized thioredoxin  (cytosol)
   Genes: WP_023354784.1 or WP_035038999.1

67. DTMP kinase, EC 2.7.4.9
   ATP + DTMP <=> ADP + DTDP  (cytosol)

68. Nucleoside-diphosphate kinase (ATP:dTDP), EC 2.7.4.6
   ATP + DTDP <=> ADP + DTTP  (cytosol)

69. 5'-nucleotidase (dTMP), EC 3.1.3.89
   DTMP + H2O => Phosphate + Thymidine  (cytosol)
   Genes: WP_023354095.1 or WP_035041486.1

70. Thymidine kinase (ATP:thymidine), EC 2.7.1.21
   ATP + Thymidine => ADP + DTMP + H+  (cytosol)
   Genes: WP_023353132.1

Subsystem: Nucleotide Salvage Pathway